Sphingolipid metabolism in Homo sapiens (part 1 of 2)
Subsystem of ecModel_batch (SysBioChalmers/EnzymeConstrained_humanModels), a genome-scale metabolic model of Homo sapiens. It holds 328 reactions and 145 genes.

- beta-GalNAc-globoside + H+ + UDP → globoside + UDP-N-acetyl-D-galactosamine in the lysosome. HMR_8197, no gene assigned.
- acetyl-CoA + GD3 → 9-O-acetylated-GD3 + CoA in the cytosol. HMR_8224, encoded by SLC33A1.
- acetyl-CoA + GT3 → 9-O-acetylated-GT3 + CoA in the cytosol. HMR_8227, encoded by SLC33A1.
- GD1c + H2O → N-acetylneuraminate + GM1b in the extracellular. Sialidase, Plasma Membrane (Neu3), no gene assigned.
- H2O + GM1b + 1.2077e-05 prot_Q9UQ49 → N-acetylneuraminate + GA1 in the extracellular. Sialidase, Plasma Membrane (Neu3) (No1), encoded by NEU3.
- H+ [cytosol] + palmitoyl-CoA [cytosol] + serine [cytosol] + 0.00024155 prot_O15269 [extracellular] + 0.00024155 prot_O15270 [extracellular] + 0.00024155 prot_Q9NUV7 [extracellular] → 3-dehydrosphinganine [cytosol] + CO2 [cytosol] + CoA [cytosol]. (No1), encoded by SPTLC1 and SPTLC2 and SPTLC3.
- 3-dehydrosphinganine [cytosol] + H+ [cytosol] + NADPH [cytosol] + 0.00025961 prot_Q06136 [extracellular] → NADP+ [cytosol] + sphinganine [cytosol]. (No1), encoded by KDSR.
- acyl-CoA-LD-TG2 pool + sphinganine → CoA + dihydroceramide pool + H+ in the cytosol. HMR_8218, no gene assigned.
- dihydroceramide pool + H+ + NADH + O2 → ceramide pool + 2 H2O + NAD+ in the cytosol. RE2675, no gene assigned.
- ceramide pool [cytosol] → ceramide pool [extracellular]. Ceramide Diffusion (reversible), no gene assigned.
- ceramide pool [extracellular] → ceramide pool [cytosol]. Ceramide Diffusion, no gene assigned.
- ceramide pool + PC-LD pool → pmet_HMR_0736 in the cytosol. (arm), encoded by SGMS2 or SGMS1.
- 0.00017921 prot_Q8NHU3 [extracellular] + pmet_HMR_0736 [cytosol] → 1,2-diacylglycerol-LD-TAG pool [cytosol] + SM pool [cytosol]. (No1), encoded by SGMS2.
- H+ + H2O + SM pool → fatty acid-LD-TG1 pool + sphingosylphosphorylcholine in the cytosol. HMR_8245, no gene assigned.
- H2O + sphingosylphosphorylcholine → pmet_HMR_8246 in the cytosol. (arm), encoded by SMPD3 or SMPD2 or SMPD4 or SMPD1 or ENPP7.
- 6.193e-07 prot_Q9NY59 [extracellular] + pmet_HMR_8246 [cytosol] → H+ [cytosol] + phosphocholine [cytosol] + sphingosine [cytosol]. (No1), encoded by SMPD3.
- ATP + sphingosine → pmet_HMR_0773 in the cytosol. (arm), encoded by SPHK2 or DBP or SPHK1.
- 0.0065053 prot_Q9NRA0 [extracellular] + pmet_HMR_0773 [cytosol] → ADP [cytosol] + H+ [cytosol] + sphingosine-1-phosphate [cytosol]. (No1), encoded by SPHK2.
- H2O + sphingosine-1-phosphate → pmet_HMR_0775 in the cytosol. (arm), encoded by PLPP1 or LPIN2 or LPIN3 or LPIN1 or PLPP2 or PLPP3.
- 7.8468e-07 prot_O14494 [extracellular] + pmet_HMR_0775 [cytosol] → Pi [cytosol] + sphingosine [cytosol]. (No1), encoded by PLPP1.
- 7.8468e-07 prot_Q92539 [extracellular] + pmet_HMR_0775 [cytosol] → Pi [cytosol] + sphingosine [cytosol]. (No2), encoded by LPIN2.
- 7.8468e-07 prot_Q9BQK8 [extracellular] + pmet_HMR_0775 [cytosol] → Pi [cytosol] + sphingosine [cytosol]. (No3), encoded by LPIN3.
- 7.8468e-07 prot_Q14693 [extracellular] + pmet_HMR_0775 [cytosol] → Pi [cytosol] + sphingosine [cytosol]. (No4), encoded by LPIN1.
- 7.8468e-07 prot_O43688 [extracellular] + pmet_HMR_0775 [cytosol] → Pi [cytosol] + sphingosine [cytosol]. (No5), encoded by PLPP2.
- 7.8468e-07 prot_O14495 [extracellular] + pmet_HMR_0775 [cytosol] → Pi [cytosol] + sphingosine [cytosol]. (No6), encoded by PLPP3.
- sphingosine-1-phosphate [cytosol] + 4.6529e-06 prot_O95470 [extracellular] → ethanolamine-phosphate [cytosol] + hexadecenal [cytosol]. (No1), encoded by SGPL1.
- ethanolamine-phosphate [cytosol] + hexadecanal [cytosol] + 4.6529e-06 prot_O95470 [extracellular] → sphinganine-1-phosphate [cytosol]. (No1), encoded by SGPL1.
- H2O + sphinganine-1-phosphate → pmet_HMR_0746 in the cytosol. (arm), encoded by PLPP1 or LPIN2 or LPIN3 or LPIN1 or PLPP2 or PLPP3.
- pmet_HMR_0746 [cytosol] + 7.8468e-07 prot_O14494 [extracellular] → Pi [cytosol] + sphinganine [cytosol]. (No1), encoded by PLPP1.
- sphinganine + R Total Coenzyme A → CoA + dihydroceramide pool + H+ in the cytosol. Dihydrosphingosine N-Acyltransferase (EC 4.1.1.33), no gene assigned. Closed in the default model.
- dihydroceramide pool + H+ + NADPH + O2 → pmet_HMR_0715 in the cytosol. (arm), encoded by DEGS1 or DEGS2.
- pmet_HMR_0715 [cytosol] + 0.00079365 prot_O15121 [extracellular] → H2O [cytosol] + NADP+ [cytosol] + phytoceramide pool [cytosol]. (No1), encoded by DEGS1.
- H+ + H2O + phytoceramide pool → pmet_HMR_0716 in the cytosol. (arm), encoded by ACER3 or ASAH1 or ACER1 or ACER2 or ASAH2.
- 1.6614e-07 prot_Q9NUN7 [extracellular] + pmet_HMR_0716 [cytosol] → fatty acid-LD-SM pool [cytosol] + phytosphingosine [cytosol]. (No1), encoded by ACER3.
- fatty acid-LD-SM pool + sphinganine → pmet_HMR_0753_REV in the cytosol. (reversible) (arm), encoded by ACER3 or ASAH1 or ACER1 or ACER2 or ASAH2.
- 1.6614e-07 prot_Q9NUN7 [extracellular] + pmet_HMR_0753_REV [cytosol] → dihydroceramide pool [cytosol] + H+ [cytosol] + H2O [cytosol]. (reversible) (No1), encoded by ACER3.
- dihydroceramide pool + H+ + H2O → pmet_HMR_0753 in the cytosol. (arm), encoded by ACER3 or ASAH1 or ACER1 or ACER2 or ASAH2.
- 1.6614e-07 prot_Q9NUN7 [extracellular] + pmet_HMR_0753 [cytosol] → fatty acid-LD-SM pool [cytosol] + sphinganine [cytosol]. (No1), encoded by ACER3.
- ATP + sphinganine → pmet_HMR_0744 in the cytosol. (arm), encoded by SPHK2 or DBP or SPHK1.
- pmet_HMR_0744 [cytosol] + 0.0065053 prot_Q9NRA0 [extracellular] → ADP [cytosol] + H+ [cytosol] + sphinganine-1-phosphate [cytosol]. (No1), encoded by SPHK2.
- pmet_HMR_0744 [cytosol] + 0.0065053 prot_Q10586 [extracellular] → ADP [cytosol] + H+ [cytosol] + sphinganine-1-phosphate [cytosol]. (No2), encoded by DBP.
- pmet_HMR_0744 [cytosol] + 0.0065053 prot_Q9NYA1 [extracellular] → ADP [cytosol] + H+ [cytosol] + sphinganine-1-phosphate [cytosol]. (No3), encoded by SPHK1.
- acyl-CoA-LD-SM pool + sphinganine → pmet_HMR_0750 in the cytosol. (arm), encoded by CERS4 or CERS5 or CERS2 or CERS3 or CERS6 or CERS1.
- pmet_HMR_0750 [cytosol] + 0.0046922 prot_Q9HA82 [extracellular] → CoA [cytosol] + dihydroceramide pool [cytosol] + H+ [cytosol]. (No1), encoded by CERS4.
- dihydroceramide pool + H+ + NADPH + O2 → pmet_HMR_0754 in the cytosol. (arm), encoded by DEGS1 or DEGS2.
- 0.00079365 prot_O15121 [extracellular] + pmet_HMR_0754 [cytosol] → ceramide pool [cytosol] + 2 H2O [cytosol] + NADP+ [cytosol]. (No1), encoded by DEGS1.
- ceramide pool + CoA + H+ → pmet_HMR_0758 in the cytosol. (arm), encoded by CERS4 or CERS5 or CERS2 or CERS3 or CERS6 or CERS1.
- 0.0046922 prot_Q9HA82 [extracellular] + pmet_HMR_0758 [cytosol] → acyl-CoA-LD-SM pool [cytosol] + sphingosine [cytosol]. (No1), encoded by CERS4.
- 0.0046922 prot_Q8N5B7 [extracellular] + pmet_HMR_0758 [cytosol] → acyl-CoA-LD-SM pool [cytosol] + sphingosine [cytosol]. (No2), encoded by CERS5.
- 0.0046922 prot_Q96G23 [extracellular] + pmet_HMR_0758 [cytosol] → acyl-CoA-LD-SM pool [cytosol] + sphingosine [cytosol]. (No3), encoded by CERS2.
- 0.0046922 prot_Q8IU89 [extracellular] + pmet_HMR_0758 [cytosol] → acyl-CoA-LD-SM pool [cytosol] + sphingosine [cytosol]. (No4), encoded by CERS3.
- 0.0046922 prot_Q6ZMG9 [extracellular] + pmet_HMR_0758 [cytosol] → acyl-CoA-LD-SM pool [cytosol] + sphingosine [cytosol]. (No5), encoded by CERS6.
- 0.0046922 prot_P27544 [extracellular] + pmet_HMR_0758 [cytosol] → acyl-CoA-LD-SM pool [cytosol] + sphingosine [cytosol]. (No6), encoded by CERS1.
- ATP [cytosol] + ceramide pool [cytosol] + 0.00029219 prot_Q8TCT0 [extracellular] → ADP [cytosol] + ceramide-1P pool [cytosol] + H+ [cytosol]. (No1), encoded by CERK.
- ceramide-1P pool + H2O → pmet_HMR_0767 in the cytosol. (arm), encoded by PLPP1 or LPIN2 or PLPPR2 or PLPPR4 or PLPPR3 or LPIN3 or LPIN1 or PLPP2 or PLPP5 or PLPP3 or PLPP4 or ENSG00000282283.
- 7.8468e-07 prot_O14494 [extracellular] + pmet_HMR_0767 [cytosol] → ceramide pool [cytosol] + Pi [cytosol]. (No1), encoded by PLPP1.
- ceramide pool [cytosol] + UDP-glucose [cytosol] + 0.10322 prot_Q16739 [extracellular] → glucosylceramide pool [cytosol] + H+ [cytosol] + UDP [cytosol]. (No1), encoded by UGCG.
- glucosylceramide pool + H2O → pmet_HMR_0762 in the cytosol. (arm), encoded by GBA2 or GBA1 or GBA3 or ENSG00000262446.
- pmet_HMR_0762 [cytosol] + 7.9365e-06 prot_Q9HCG7 [extracellular] → ceramide pool [cytosol] + glucose [cytosol]. (No1), encoded by GBA2.
- pmet_HMR_0762 [cytosol] + 7.9365e-06 prot_P04062 [extracellular] → ceramide pool [cytosol] + glucose [cytosol]. (No2), encoded by GBA1.
- 7.8468e-07 prot_Q92539 [extracellular] + pmet_HMR_0767 [cytosol] → ceramide pool [cytosol] + Pi [cytosol]. (No2), encoded by LPIN2.
- pmet_HMR_0767 [cytosol] + 7.8468e-07 prot_Q96GM1 [extracellular] → ceramide pool [cytosol] + Pi [cytosol]. (No3), encoded by PLPPR2.
- pmet_HMR_0767 [cytosol] + 7.8468e-07 prot_Q7Z2D5 [extracellular] → ceramide pool [cytosol] + Pi [cytosol]. (No4), encoded by PLPPR4.
- pmet_HMR_0767 [cytosol] + 7.8468e-07 prot_Q6T4P5 [extracellular] → ceramide pool [cytosol] + Pi [cytosol]. (No5), encoded by PLPPR3.
- 7.8468e-07 prot_Q9BQK8 [extracellular] + pmet_HMR_0767 [cytosol] → ceramide pool [cytosol] + Pi [cytosol]. (No6), encoded by LPIN3.
- 7.8468e-07 prot_Q14693 [extracellular] + pmet_HMR_0767 [cytosol] → ceramide pool [cytosol] + Pi [cytosol]. (No7), encoded by LPIN1.
- 7.8468e-07 prot_O43688 [extracellular] + pmet_HMR_0767 [cytosol] → ceramide pool [cytosol] + Pi [cytosol]. (No8), encoded by PLPP2.
- pmet_HMR_0767 [cytosol] + 7.8468e-07 prot_Q8NEB5 [extracellular] → ceramide pool [cytosol] + Pi [cytosol]. (No9), encoded by PLPP5.
- 7.8468e-07 prot_O14495 [extracellular] + pmet_HMR_0767 [cytosol] → ceramide pool [cytosol] + Pi [cytosol]. (No10), encoded by PLPP3.
- pmet_HMR_0767 [cytosol] + 7.8468e-07 prot_Q5VZY2 [extracellular] → ceramide pool [cytosol] + Pi [cytosol]. (No11), encoded by PLPP4.
- 9.6106e-06 prot_Q6QHC5 [extracellular] + pmet_HMR_0754 [cytosol] → ceramide pool [cytosol] + 2 H2O [cytosol] + NADP+ [cytosol]. (No2), encoded by DEGS2.
- dihydroceramide pool + NADP+ → pmet_HMR_8219 in the cytosol. (arm), encoded by DEGS1 or DEGS2.
- 0.00079365 prot_O15121 [extracellular] + pmet_HMR_8219 [cytosol] → ceramide pool [cytosol] + H+ [cytosol] + NADPH [cytosol]. (No1), encoded by DEGS1.
- 9.6106e-06 prot_Q6QHC5 [extracellular] + pmet_HMR_8219 [cytosol] → ceramide pool [cytosol] + H+ [cytosol] + NADPH [cytosol]. (No2), encoded by DEGS2.
- dihydroceramide pool + FAD → pmet_HMR_8220 in the cytosol. (arm), encoded by DEGS1 or DEGS2.
- 0.00079365 prot_O15121 [extracellular] + pmet_HMR_8220 [cytosol] → ceramide pool [cytosol] + FADH2 [cytosol]. (No1), encoded by DEGS1.
- 9.6106e-06 prot_Q6QHC5 [extracellular] + pmet_HMR_8220 [cytosol] → ceramide pool [cytosol] + FADH2 [cytosol]. (No2), encoded by DEGS2.
- dihydroceramide pool [cytosol] + H+ [cytosol] + NADPH [cytosol] + O2 [cytosol] + 9.6106e-06 prot_Q6QHC5 [extracellular] → H2O [cytosol] + NADP+ [cytosol] + Phytoceramide [cytosol]. Sphingolipid C-4 Hydroxylase (Des2) (No1), encoded by DEGS2.
- pmet_HMR_0750 [cytosol] + 0.0046922 prot_Q8N5B7 [extracellular] → CoA [cytosol] + dihydroceramide pool [cytosol] + H+ [cytosol]. (No2), encoded by CERS5.
- pmet_HMR_0750 [cytosol] + 0.0046922 prot_Q96G23 [extracellular] → CoA [cytosol] + dihydroceramide pool [cytosol] + H+ [cytosol]. (No3), encoded by CERS2.
- pmet_HMR_0750 [cytosol] + 0.0046922 prot_Q8IU89 [extracellular] → CoA [cytosol] + dihydroceramide pool [cytosol] + H+ [cytosol]. (No4), encoded by CERS3.
- pmet_HMR_0750 [cytosol] + 0.0046922 prot_Q6ZMG9 [extracellular] → CoA [cytosol] + dihydroceramide pool [cytosol] + H+ [cytosol]. (No5), encoded by CERS6.
- pmet_HMR_0750 [cytosol] + 0.0046922 prot_P27544 [extracellular] → CoA [cytosol] + dihydroceramide pool [cytosol] + H+ [cytosol]. (No6), encoded by CERS1.
- 3.0466e-05 prot_Q13510 [extracellular] + pmet_HMR_0753 [cytosol] → fatty acid-LD-SM pool [cytosol] + sphinganine [cytosol]. (No2), encoded by ASAH1.
- 3.0466e-05 prot_Q8TDN7 [extracellular] + pmet_HMR_0753 [cytosol] → fatty acid-LD-SM pool [cytosol] + sphinganine [cytosol]. (No3), encoded by ACER1.
- 3.0466e-05 prot_Q5QJU3 [extracellular] + pmet_HMR_0753 [cytosol] → fatty acid-LD-SM pool [cytosol] + sphinganine [cytosol]. (No4), encoded by ACER2.
- 3.0466e-05 prot_Q9NR71 [extracellular] + pmet_HMR_0753 [cytosol] → fatty acid-LD-SM pool [cytosol] + sphinganine [cytosol]. (No5), encoded by ASAH2.
- 3.0466e-05 prot_Q13510 [extracellular] + pmet_HMR_0753_REV [cytosol] → dihydroceramide pool [cytosol] + H+ [cytosol] + H2O [cytosol]. (reversible) (No2), encoded by ASAH1.
- 3.0466e-05 prot_Q8TDN7 [extracellular] + pmet_HMR_0753_REV [cytosol] → dihydroceramide pool [cytosol] + H+ [cytosol] + H2O [cytosol]. (reversible) (No3), encoded by ACER1.
- 3.0466e-05 prot_Q5QJU3 [extracellular] + pmet_HMR_0753_REV [cytosol] → dihydroceramide pool [cytosol] + H+ [cytosol] + H2O [cytosol]. (reversible) (No4), encoded by ACER2.
- 3.0466e-05 prot_Q9NR71 [extracellular] + pmet_HMR_0753_REV [cytosol] → dihydroceramide pool [cytosol] + H+ [cytosol] + H2O [cytosol]. (reversible) (No5), encoded by ASAH2.
- pmet_HMR_0716 [cytosol] + 3.0466e-05 prot_Q13510 [extracellular] → fatty acid-LD-SM pool [cytosol] + phytosphingosine [cytosol]. (No2), encoded by ASAH1.
- pmet_HMR_0716 [cytosol] + 3.0466e-05 prot_Q8TDN7 [extracellular] → fatty acid-LD-SM pool [cytosol] + phytosphingosine [cytosol]. (No3), encoded by ACER1.
- pmet_HMR_0716 [cytosol] + 3.0466e-05 prot_Q5QJU3 [extracellular] → fatty acid-LD-SM pool [cytosol] + phytosphingosine [cytosol]. (No4), encoded by ACER2.
- pmet_HMR_0716 [cytosol] + 3.0466e-05 prot_Q9NR71 [extracellular] → fatty acid-LD-SM pool [cytosol] + phytosphingosine [cytosol]. (No5), encoded by ASAH2.
- pmet_HMR_0715 [cytosol] + 9.6106e-06 prot_Q6QHC5 [extracellular] → H2O [cytosol] + NADP+ [cytosol] + phytoceramide pool [cytosol]. (No2), encoded by DEGS2.
- pmet_HMR_0746 [cytosol] + 7.8468e-07 prot_Q92539 [extracellular] → Pi [cytosol] + sphinganine [cytosol]. (No2), encoded by LPIN2.
- pmet_HMR_0746 [cytosol] + 7.8468e-07 prot_Q9BQK8 [extracellular] → Pi [cytosol] + sphinganine [cytosol]. (No3), encoded by LPIN3.
- pmet_HMR_0746 [cytosol] + 7.8468e-07 prot_Q14693 [extracellular] → Pi [cytosol] + sphinganine [cytosol]. (No4), encoded by LPIN1.
- pmet_HMR_0746 [cytosol] + 7.8468e-07 prot_O43688 [extracellular] → Pi [cytosol] + sphinganine [cytosol]. (No5), encoded by PLPP2.
- pmet_HMR_0746 [cytosol] + 7.8468e-07 prot_O14495 [extracellular] → Pi [cytosol] + sphinganine [cytosol]. (No6), encoded by PLPP3.
- H+ + hexadecenal + NADPH → hexadecanal + NADP+ in the cytosol. HMR_0781 (EC 1.3.1.27), no gene assigned.
- 0.0065053 prot_Q10586 [extracellular] + pmet_HMR_0773 [cytosol] → ADP [cytosol] + H+ [cytosol] + sphingosine-1-phosphate [cytosol]. (No2), encoded by DBP.
- 0.0065053 prot_Q9NYA1 [extracellular] + pmet_HMR_0773 [cytosol] → ADP [cytosol] + H+ [cytosol] + sphingosine-1-phosphate [cytosol]. (No3), encoded by SPHK1.
- 6.193e-07 prot_O60906 [extracellular] + pmet_HMR_8246 [cytosol] → H+ [cytosol] + phosphocholine [cytosol] + sphingosine [cytosol]. (No2), encoded by SMPD2.
- 6.193e-07 prot_Q9NXE4 [extracellular] + pmet_HMR_8246 [cytosol] → H+ [cytosol] + phosphocholine [cytosol] + sphingosine [cytosol]. (No3), encoded by SMPD4.
- 6.193e-07 prot_P17405 [extracellular] + pmet_HMR_8246 [cytosol] → H+ [cytosol] + phosphocholine [cytosol] + sphingosine [cytosol]. (No4), encoded by SMPD1.
- 6.193e-07 prot_Q6UWV6 [extracellular] + pmet_HMR_8246 [cytosol] → H+ [cytosol] + phosphocholine [cytosol] + sphingosine [cytosol]. (No5), encoded by ENPP7.
- H2O + SM pool → sphingosylphosphorylcholine + R Total in the cytosol. Sphingomyelin Deacylase, no gene assigned.
- H2O + SM pool → pmet_HMR_0795 in the cytosol. (arm), encoded by SMPD3 or SMPD2 or SMPD4 or SMPD1 or ENPP7.
- pmet_HMR_0795 [cytosol] + 6.193e-07 prot_Q9NY59 [extracellular] → ceramide pool [cytosol] + H+ [cytosol] + phosphocholine [cytosol]. (No1), encoded by SMPD3.
- pmet_HMR_0795 [cytosol] + 6.193e-07 prot_O60906 [extracellular] → ceramide pool [cytosol] + H+ [cytosol] + phosphocholine [cytosol]. (No2), encoded by SMPD2.
- pmet_HMR_0795 [cytosol] + 6.193e-07 prot_Q9NXE4 [extracellular] → ceramide pool [cytosol] + H+ [cytosol] + phosphocholine [cytosol]. (No3), encoded by SMPD4.
- pmet_HMR_0795 [cytosol] + 6.193e-07 prot_P17405 [extracellular] → ceramide pool [cytosol] + H+ [cytosol] + phosphocholine [cytosol]. (No4), encoded by SMPD1.
- pmet_HMR_0795 [cytosol] + 6.193e-07 prot_Q6UWV6 [extracellular] → ceramide pool [cytosol] + H+ [cytosol] + phosphocholine [cytosol]. (No5), encoded by ENPP7.
- 0.00017921 prot_Q86VZ5 [extracellular] + pmet_HMR_0736 [cytosol] → 1,2-diacylglycerol-LD-TAG pool [cytosol] + SM pool [cytosol]. (No2), encoded by SGMS1.
- PC-LD pool + ceramide pool + 0.00017921 prot_Q8NHU3 → 1,2-diacylglycerol-LD-TAG pool + SM pool in the extracellular. Sphingomyelin Synthase 2 (No1), encoded by SGMS2.
- H2O + sphingosine-1-phosphate → pmet_HMR_0783 in the extracellular. (arm), encoded by PLPP1 or PLPP2 or PLPP3.
- 7.8468e-07 prot_O14494 + pmet_HMR_0783 → Pi + sphingosine in the extracellular. (No1), encoded by PLPP1.
- 7.8468e-07 prot_O43688 + pmet_HMR_0783 → Pi + sphingosine in the extracellular. (No2), encoded by PLPP2.
- 7.8468e-07 prot_O14495 + pmet_HMR_0783 → Pi + sphingosine in the extracellular. (No3), encoded by PLPP3.
- glucosylceramide pool [Golgi apparatus] + UDP-galactose [Golgi apparatus] + 0.0015694 prot_Q9Y2A9 [extracellular] → H+ [Golgi apparatus] + LacCer pool [Golgi apparatus] + UDP [Golgi apparatus]. (No1), encoded by B3GNT3.
- LacCer pool [Golgi apparatus] + UDP-galactose [Golgi apparatus] + 4444.44 prot_Q9NPC4 [extracellular] → globotriaosylceramide [Golgi apparatus] + H+ [Golgi apparatus] + UDP [Golgi apparatus]. (No1), encoded by A4GALT.
- globotriaosylceramide [Golgi apparatus] + UDP-N-acetyl-D-galactosamine [Golgi apparatus] + 0.24582 prot_O75752 [extracellular] → globoside [Golgi apparatus] + H+ [Golgi apparatus] + UDP [Golgi apparatus]. (No1), encoded by B3GALNT1.
- globoside [Golgi apparatus] + UDP-galactose [Golgi apparatus] + 5.4616e-08 prot_Q9Y2C3 [extracellular] → galactosylgloboside [Golgi apparatus] + H+ [Golgi apparatus] + UDP [Golgi apparatus]. (No1), encoded by B3GALT5.
- galactosylgloboside [Golgi apparatus] + UDP-N-acetylglucosamine [Golgi apparatus] + 0.0015694 prot_Q9Y2A9 [extracellular] → glcnac-gal-globoside [Golgi apparatus] + H+ [Golgi apparatus] + UDP [Golgi apparatus]. (No1), encoded by B3GNT3.
- glcnac-gal-globoside [Golgi apparatus] + UDP-galactose [Golgi apparatus] + 0.0015694 prot_Q9Y2A9 [extracellular] → gal-glcnac-gal-globoside [Golgi apparatus] + H+ [Golgi apparatus] + UDP [Golgi apparatus]. (No1), encoded by B3GNT3.
- CMP-N-acetylneuraminate + galactosylgloboside → pmet_HMR_8155 in the Golgi apparatus. (arm), encoded by ST3GAL1 or ST3GAL4 or ST3GAL2.
- 8.6806e-06 prot_Q11201 [extracellular] + pmet_HMR_8155 [Golgi apparatus] → CMP [Golgi apparatus] + H+ [Golgi apparatus] + sialyl-galactosylgloboside [Golgi apparatus]. (No1), encoded by ST3GAL1.
- CMP-N-acetylneuraminate [Golgi apparatus] + sialyl-galactosylgloboside [Golgi apparatus] + 0.00047081 prot_Q9UJ37 [extracellular] → CMP [Golgi apparatus] + H+ [Golgi apparatus] + sialyl(1,3)-sialyl(2,6)-galactosylgloboside [Golgi apparatus]. (No1), encoded by ST6GALNAC2.
- CMP-N-acetylneuraminate [Golgi apparatus] + sialyl-galactosylgloboside [Golgi apparatus] + 0.00047081 prot_Q9UJ37 [extracellular] → CMP [Golgi apparatus] + H+ [Golgi apparatus] + sialyl(2,3)-sialyl(2,6)-galactosylgloboside [Golgi apparatus]. (No1), encoded by ST6GALNAC2.
- CMP-N-acetylneuraminate [Golgi apparatus] + sialyl-galactosylgloboside [Golgi apparatus] + 0.016033 prot_Q92185 [extracellular] → CMP [Golgi apparatus] + disialylgalactosylgloboside [Golgi apparatus] + H+ [Golgi apparatus]. (No1), encoded by ST8SIA1.
- 0.00047081 prot_Q11206 [extracellular] + pmet_HMR_8155 [Golgi apparatus] → CMP [Golgi apparatus] + H+ [Golgi apparatus] + sialyl-galactosylgloboside [Golgi apparatus]. (No2), encoded by ST3GAL4.
- 8.6806e-06 prot_Q16842 [extracellular] + pmet_HMR_8155 [Golgi apparatus] → CMP [Golgi apparatus] + H+ [Golgi apparatus] + sialyl-galactosylgloboside [Golgi apparatus]. (No3), encoded by ST3GAL2.
- galactosylgloboside + GDP-L-fucose → pmet_HMR_8221 in the Golgi apparatus. (arm), encoded by FUT1 or FUT2.
- pmet_HMR_8221 [Golgi apparatus] + 2.6558e-08 prot_P19526 [extracellular] → fucosyl-galactosylgloboside [Golgi apparatus] + GDP [Golgi apparatus] + H+ [Golgi apparatus]. (No1), encoded by FUT1.
- pmet_HMR_8221 [Golgi apparatus] + 0.039683 prot_Q10981 [extracellular] → fucosyl-galactosylgloboside [Golgi apparatus] + GDP [Golgi apparatus] + H+ [Golgi apparatus]. (No2), encoded by FUT2.
- globoside [Golgi apparatus] + N-acetylgalactosamine [Golgi apparatus] + 0.0015694 prot_Q9Y2A9 [extracellular] → beta-GalNAc-globoside [Golgi apparatus] + H2O [Golgi apparatus]. (No1), encoded by B3GNT3.
- globoside [Golgi apparatus] + UDP-N-acetyl-D-galactosamine [Golgi apparatus] + 8.0051e-05 prot_Q8N5D6 [extracellular] → alpha-GalNAc-globoside [Golgi apparatus] + H+ [Golgi apparatus] + UDP [Golgi apparatus]. (No1), encoded by GBGT1.
- globotriaosylceramide [Golgi apparatus] + UDP-galactose [Golgi apparatus] + 0.0015694 prot_Q9Y2A9 [extracellular] → galthcrm heparan sulfate [Golgi apparatus] + H+ [Golgi apparatus] + UDP [Golgi apparatus]. (No1), encoded by B3GNT3.
- galthcrm heparan sulfate [Golgi apparatus] + UDP-galactose [Golgi apparatus] + 0.0015694 prot_Q9Y2A9 [extracellular] → galgalthcrm heparan sulfate [Golgi apparatus] + H+ [Golgi apparatus] + UDP [Golgi apparatus]. (No1), encoded by B3GNT3.
- galgalthcrm heparan sulfate [Golgi apparatus] + UDP-galactose [Golgi apparatus] + 0.0015694 prot_Q9Y2A9 [extracellular] → galgalgalthcrm heparan sulfate [Golgi apparatus] + H+ [Golgi apparatus] + UDP [Golgi apparatus]. (No1), encoded by B3GNT3.
- LacCer pool [Golgi apparatus] + UDP-N-acetyl-D-galactosamine [Golgi apparatus] + 3.0418e-08 prot_Q00973 [extracellular] → GA2 [Golgi apparatus] + H+ [Golgi apparatus] + UDP [Golgi apparatus]. (No1), encoded by B4GALNT1.
- GA2 [Golgi apparatus] + UDP-galactose [Golgi apparatus] + 5.4616e-08 prot_O96024 [extracellular] → GA1 [Golgi apparatus] + H+ [Golgi apparatus] + UDP [Golgi apparatus]. (No1), encoded by ENSG00000206285.
- CMP-N-acetylneuraminate + GA1 → pmet_HMR_8167 in the Golgi apparatus. (arm), encoded by ST3GAL1 or ST3GAL4 or ST3GAL2.
- 8.6806e-06 prot_Q11201 [extracellular] + pmet_HMR_8167 [Golgi apparatus] → CMP [Golgi apparatus] + GM1b [Golgi apparatus] + H+ [Golgi apparatus]. (No1), encoded by ST3GAL1.
- CMP-N-acetylneuraminate + GM1b → pmet_HMR_8168 in the Golgi apparatus. (arm), encoded by ST6GALNAC5 or ST6GALNAC4 or ST6GALNAC6 or ST6GALNAC3.
- pmet_HMR_8168 [Golgi apparatus] + 0.00047081 prot_Q9BVH7 [extracellular] → CMP [Golgi apparatus] + GD1alpha [Golgi apparatus] + H+ [Golgi apparatus]. (No1), encoded by ST6GALNAC5.
- CMP-N-acetylneuraminate [Golgi apparatus] + GD1alpha [Golgi apparatus] + 0.00047081 prot_Q9UJ37 [extracellular] → CMP [Golgi apparatus] + GT1aalpha [Golgi apparatus] + H+ [Golgi apparatus]. (No1), encoded by ST6GALNAC2.
- CMP-N-acetylneuraminate [Golgi apparatus] + GT1aalpha [Golgi apparatus] + 0.00047081 prot_Q9UJ37 [extracellular] → CMP [Golgi apparatus] + GQ1balpha [Golgi apparatus] + H+ [Golgi apparatus]. (No1), encoded by ST6GALNAC2.
- pmet_HMR_8168 [Golgi apparatus] + 0.00047081 prot_Q9H4F1 [extracellular] → CMP [Golgi apparatus] + GD1alpha [Golgi apparatus] + H+ [Golgi apparatus]. (No2), encoded by ST6GALNAC4.
- pmet_HMR_8168 [Golgi apparatus] + 0.00047081 prot_Q969X2 [extracellular] → CMP [Golgi apparatus] + GD1alpha [Golgi apparatus] + H+ [Golgi apparatus]. (No3), encoded by ST6GALNAC6.
- pmet_HMR_8168 [Golgi apparatus] + 0.00047081 prot_Q8NDV1 [extracellular] → CMP [Golgi apparatus] + GD1alpha [Golgi apparatus] + H+ [Golgi apparatus]. (No4), encoded by ST6GALNAC3.
- CMP-N-acetylneuraminate [Golgi apparatus] + GM1b [Golgi apparatus] + 0.00047081 prot_O15466 [extracellular] → CMP [Golgi apparatus] + GD1c [Golgi apparatus] + H+ [Golgi apparatus]. (No1), encoded by ST8SIA5.
- 0.00047081 prot_Q11206 [extracellular] + pmet_HMR_8167 [Golgi apparatus] → CMP [Golgi apparatus] + GM1b [Golgi apparatus] + H+ [Golgi apparatus]. (No2), encoded by ST3GAL4.
- 8.6806e-06 prot_Q16842 [extracellular] + pmet_HMR_8167 [Golgi apparatus] → CMP [Golgi apparatus] + GM1b [Golgi apparatus] + H+ [Golgi apparatus]. (No3), encoded by ST3GAL2.
- CMP-N-acetylneuraminate [Golgi apparatus] + GA2 [Golgi apparatus] + 0.00047081 prot_Q9UJ37 [extracellular] → CMP [Golgi apparatus] + GM2alpha [Golgi apparatus] + H+ [Golgi apparatus]. (No1), encoded by ST6GALNAC2.
- GM2alpha [Golgi apparatus] + UDP-galactose [Golgi apparatus] + 0.0015694 prot_Q9Y2A9 [extracellular] → GM1alpha [Golgi apparatus] + H+ [Golgi apparatus] + UDP [Golgi apparatus]. (No1), encoded by B3GNT3.
- CMP-N-acetylneuraminate [Golgi apparatus] + GM1alpha [Golgi apparatus] + 0.00047081 prot_Q9UJ37 [extracellular] → CMP [Golgi apparatus] + GD1beta [Golgi apparatus] + H+ [Golgi apparatus]. (No1), encoded by ST6GALNAC2.
- CMP-N-acetylneuraminate [Golgi apparatus] + LacCer pool [Golgi apparatus] + 0.45929 prot_Q9UNP4 [extracellular] → CMP [Golgi apparatus] + GM3 [Golgi apparatus] + H+ [Golgi apparatus]. (No1), encoded by ST3GAL5.
- CMP-N-acetylneuraminate [Golgi apparatus] + GM3 [Golgi apparatus] + 0.016033 prot_Q92185 [extracellular] → CMP [Golgi apparatus] + GD3 [Golgi apparatus] + H+ [Golgi apparatus]. (No1), encoded by ST8SIA1.
- acetyl-CoA + GD3 → 9-O-acetylated-GD3 + CoA in the Golgi apparatus. HMR_8226, encoded by SLC33A1.
- CMP-N-acetylneuraminate [Golgi apparatus] + GD3 [Golgi apparatus] + 0.00047081 prot_O15466 [extracellular] → CMP [Golgi apparatus] + GT3 [Golgi apparatus] + H+ [Golgi apparatus]. (No1), encoded by ST8SIA5.
- acetyl-CoA + GT3 → 9-O-acetylated-GT3 + CoA in the Golgi apparatus. HMR_8228, encoded by SLC33A1.
- GT3 [Golgi apparatus] + UDP-N-acetyl-D-galactosamine [Golgi apparatus] + 3.0418e-08 prot_Q00973 [extracellular] → GT2 [Golgi apparatus] + H+ [Golgi apparatus] + UDP [Golgi apparatus]. (No1), encoded by B4GALNT1.
- GT2 [Golgi apparatus] + UDP-galactose [Golgi apparatus] + 5.4616e-08 prot_O96024 [extracellular] → GT1c [Golgi apparatus] + H+ [Golgi apparatus] + UDP [Golgi apparatus]. (No1), encoded by ENSG00000206285.
- CMP-N-acetylneuraminate [Golgi apparatus] + GT1c [Golgi apparatus] + 0.00047081 prot_Q9UJ37 [extracellular] → CMP [Golgi apparatus] + GQ1c [Golgi apparatus] + H+ [Golgi apparatus]. (No1), encoded by ST6GALNAC2.
- CMP-N-acetylneuraminate [Golgi apparatus] + GQ1c [Golgi apparatus] + 0.00047081 prot_Q9UJ37 [extracellular] → CMP [Golgi apparatus] + GP1c [Golgi apparatus] + H+ [Golgi apparatus]. (No1), encoded by ST6GALNAC2.
- CMP-N-acetylneuraminate [Golgi apparatus] + GQ1c [Golgi apparatus] + 0.00047081 prot_O15466 [extracellular] → CMP [Golgi apparatus] + GP1calpha [Golgi apparatus] + H+ [Golgi apparatus]. (No1), encoded by ST8SIA5.
- GD3 [Golgi apparatus] + UDP-N-acetyl-D-galactosamine [Golgi apparatus] + 3.0418e-08 prot_Q00973 [extracellular] → GD2 [Golgi apparatus] + H+ [Golgi apparatus] + UDP [Golgi apparatus]. (No1), encoded by B4GALNT1.
- GD2 [Golgi apparatus] + UDP-galactose [Golgi apparatus] + 5.4616e-08 prot_O96024 [extracellular] → GD1b [Golgi apparatus] + H+ [Golgi apparatus] + UDP [Golgi apparatus]. (No1), encoded by ENSG00000206285.
- CMP-N-acetylneuraminate + GD1b → pmet_HMR_8189 in the Golgi apparatus. (arm), encoded by ST3GAL1 or ST3GAL4 or ST3GAL2.
- 8.6806e-06 prot_Q11201 [extracellular] + pmet_HMR_8189 [Golgi apparatus] → CMP [Golgi apparatus] + GT1b [Golgi apparatus] + H+ [Golgi apparatus]. (No1), encoded by ST3GAL1.
- CMP-N-acetylneuraminate [Golgi apparatus] + GT1b [Golgi apparatus] + 0.00047081 prot_Q969X2 [extracellular] → CMP [Golgi apparatus] + GQ1balpha [Golgi apparatus] + H+ [Golgi apparatus]. (No1), encoded by ST6GALNAC6.
- CMP-N-acetylneuraminate [Golgi apparatus] + GT1b [Golgi apparatus] + 0.00047081 prot_O15466 [extracellular] → CMP [Golgi apparatus] + GQ1b [Golgi apparatus] + H+ [Golgi apparatus]. (No1), encoded by ST8SIA5.
- 0.00047081 prot_Q11206 [extracellular] + pmet_HMR_8189 [Golgi apparatus] → CMP [Golgi apparatus] + GT1b [Golgi apparatus] + H+ [Golgi apparatus]. (No2), encoded by ST3GAL4.
- 8.6806e-06 prot_Q16842 [extracellular] + pmet_HMR_8189 [Golgi apparatus] → CMP [Golgi apparatus] + GT1b [Golgi apparatus] + H+ [Golgi apparatus]. (No3), encoded by ST3GAL2.
- GM3 [Golgi apparatus] + UDP-N-acetyl-D-galactosamine [Golgi apparatus] + 3.0418e-08 prot_Q00973 [extracellular] → GM2 [Golgi apparatus] + UDP [Golgi apparatus]. (No1), encoded by B4GALNT1.
- GM2 [Golgi apparatus] + UDP-galactose [Golgi apparatus] + 5.4616e-08 prot_O96024 [extracellular] → GM1 [Golgi apparatus] + UDP [Golgi apparatus]. (No1), encoded by ENSG00000206285.
- CMP-N-acetylneuraminate + GM1 → pmet_HMR_8188 in the Golgi apparatus. (arm), encoded by ST3GAL1 or ST3GAL4 or ST3GAL2.
- 8.6806e-06 prot_Q11201 [extracellular] + pmet_HMR_8188 [Golgi apparatus] → CMP [Golgi apparatus] + GD1a [Golgi apparatus]. (No1), encoded by ST3GAL1.
- CMP-N-acetylneuraminate [Golgi apparatus] + GD1a [Golgi apparatus] + 0.00047081 prot_Q969X2 [extracellular] → CMP [Golgi apparatus] + GT1aalpha [Golgi apparatus] + H+ [Golgi apparatus]. (No1), encoded by ST6GALNAC6.
- CMP-N-acetylneuraminate [Golgi apparatus] + GD1a [Golgi apparatus] + 0.00047081 prot_O15466 [extracellular] → CMP [Golgi apparatus] + GT1a [Golgi apparatus] + H+ [Golgi apparatus]. (No1), encoded by ST8SIA5.
- 0.00047081 prot_Q11206 [extracellular] + pmet_HMR_8188 [Golgi apparatus] → CMP [Golgi apparatus] + GD1a [Golgi apparatus]. (No2), encoded by ST3GAL4.
- 8.6806e-06 prot_Q16842 [extracellular] + pmet_HMR_8188 [Golgi apparatus] → CMP [Golgi apparatus] + GD1a [Golgi apparatus]. (No3), encoded by ST3GAL2.
- GM3 [Golgi apparatus] + UDP-N-acetyl-D-galactosamine [Golgi apparatus] + 3.0418e-08 prot_Q00973 [extracellular] → H+ [Golgi apparatus] + UDP [Golgi apparatus] + N-Acetyl-Beta-D-Galactosaminyl-(1->4)-[Alpha-N-Acetylneuraminosyl-(2->3)]-Beta-D-Galactosyl-Beta-D-Glucosyl-(1<->1)-Ceramide Anion [Golgi apparatus]. Beta-1, 4 N-Acetylgalactosaminyltransferase (No1), encoded by B4GALNT1.